One subsystem of AGORA2 Escherichia coli DEC12E, a genome-scale metabolic model of Escherichia coli DEC12E, version 2.01: 1153 reactions (part 4 of 6).

576. glycine betaine diffusion extracellular to periplasm
   glycine betaine [extracellular space] <-> glycine betaine [periplasm]

577. Glycine betaine transport via ABC system, periplasmatic
   ATP [cytosol] + glycine betaine [periplasm] + Water [cytosol] -> ADP [cytosol] + glycine betaine [cytosol] + proton [cytosol] + hydrogenphosphate [cytosol]

578. Glycine betaine transport via proton symport, reversible, periplasmatic
   glycine betaine [periplasm] + proton [periplasm] <-> glycine betaine [cytosol] + proton [cytosol]

579. Glycerol 3-phosphate diffusion extracellular to periplasm
   Glycerol 3-phosphate [extracellular space] <-> Glycerol 3-phosphate [periplasm]

580. sn-Glycerol 3-phosphate transport via ABC system, periplasmatic, EC 3.6.3.20
   ATP [cytosol] + Glycerol 3-phosphate [periplasm] + Water [cytosol] -> ADP [cytosol] + Glycerol 3-phosphate [cytosol] + proton [cytosol] + hydrogenphosphate [cytosol]

581. glycerol-3-phosphate transport in via proton symport irreversible, periplasmatic
   Glycerol 3-phosphate [periplasm] + proton [periplasm] -> Glycerol 3-phosphate [cytosol] + proton [cytosol]

582. Gly-Cys diffusion extracellular to periplasm
   Gly-Cys [extracellular space] <-> Gly-Cys [periplasm]

583. Gly-Cys ABC transporter, periplasmatic
   ATP [cytosol] + Gly-Cys [periplasm] + Water [cytosol] -> ADP [cytosol] + Gly-Cys [cytosol] + proton [cytosol] + hydrogenphosphate [cytosol]

584. Glycerol diffusion extracellular to periplasm
   Glycerol [extracellular space] <-> Glycerol [periplasm]

585. Glycerol Transport via Channel, periplasmatic
   Glycerol [cytosol] <-> Glycerol [periplasm]

586. Glycyl-L-glutamine diffusion extracellular to periplasm
   Glycyl-L-glutamine [extracellular space] <-> Glycyl-L-glutamine [periplasm]

587. Glycyl-L-glutamine transport via ABC system, periplasmatic
   ATP [cytosol] + Glycyl-L-glutamine [periplasm] + Water [cytosol] -> ADP [cytosol] + Glycyl-L-glutamine [cytosol] + proton [cytosol] + hydrogenphosphate [cytosol]

588. Glycyl-L-glutamate diffusion extracellular to periplasm
   Glycyl-L-glutamate [extracellular space] <-> Glycyl-L-glutamate [periplasm]

589. Glycyl-L-glutamate transport via ABC system, periplasmatic
   ATP [cytosol] + Glycyl-L-glutamate [periplasm] + Water [cytosol] -> ADP [cytosol] + Glycyl-L-glutamate [cytosol] + proton [cytosol] + hydrogenphosphate [cytosol]

590. Glycylleucine diffusion extracellular to periplasm
   Glycylleucine [extracellular space] <-> Glycylleucine [periplasm]

591. Transport of Glycylleucine by the Apical Pept1 Amino Acid Transporters, periplasmatic
   Glycylleucine [periplasm] + proton [periplasm] -> Glycylleucine [cytosol] + proton [cytosol]

592. Glycyl-L-methionine diffusion extracellular to periplasm
   Glycyl-L-methionine [extracellular space] <-> Glycyl-L-methionine [periplasm]

593. Glycyl-L-methionine transport via ABC system, periplasmatic
   ATP [cytosol] + Glycyl-L-methionine [periplasm] + Water [cytosol] -> ADP [cytosol] + Glycyl-L-methionine [cytosol] + proton [cytosol] + hydrogenphosphate [cytosol]

594. Glycylphenylalanine diffusion extracellular to periplasm
   Glycylphenylalanine [extracellular space] <-> Glycylphenylalanine [periplasm]

595. Glycyl-L-phenylalanine transport via ABC system, periplasmatic
   ATP [cytosol] + Glycylphenylalanine [periplasm] + Water [cytosol] -> ADP [cytosol] + Glycylphenylalanine [cytosol] + proton [cytosol] + hydrogenphosphate [cytosol]

596. Glycylproline diffusion extracellular to periplasm
   Glycylproline [extracellular space] <-> Glycylproline [periplasm]

597. Glycyl-L-proline transport via ABC system, periplasmatic
   ATP [cytosol] + Glycylproline [periplasm] + Water [cytosol] -> ADP [cytosol] + Glycylproline [cytosol] + proton [cytosol] + hydrogenphosphate [cytosol]

598. Glycyl-L-tyrosine diffusion extracellular to periplasm
   Glycyl-L-tyrosine [extracellular space] <-> Glycyl-L-tyrosine [periplasm]

599. Glycyl-L-tyrosine transport via ABC system, periplasmatic
   ATP [cytosol] + Glycyl-L-tyrosine [periplasm] + Water [cytosol] -> ADP [cytosol] + Glycyl-L-tyrosine [cytosol] + proton [cytosol] + hydrogenphosphate [cytosol]

600. Glycine diffusion extracellular to periplasm
   Glycine [extracellular space] <-> Glycine [periplasm]

601. Glycine Reversible Transport via Proton Symport, periplasmatic
   Glycine [periplasm] + proton [periplasm] <-> Glycine [cytosol] + proton [cytosol]

602. Gemfibrozil 1-O-Beta-Glucuronide diffusion extracellular to periplasm
   Gemfibrozil 1-O-Beta-Glucuronide [extracellular space] <-> Gemfibrozil 1-O-Beta-Glucuronide [periplasm]

603. Glucuronate transport in via proton symport Gemfibrozil 1-O-Beta-Glucuronide, periplasmatic
   Gemfibrozil 1-O-Beta-Glucuronide [periplasm] + proton [periplasm] -> Gemfibrozil 1-O-Beta-Glucuronide [cytosol] + proton [cytosol]

604. M3 Glucuronide diffusion extracellular to periplasm
   M3 Glucuronide [extracellular space] <-> M3 Glucuronide [periplasm]

605. Glucuronate transport in via proton symport M3 Glucuronide, periplasmatic
   M3 Glucuronide [periplasm] + proton [periplasm] -> M3 Glucuronide [cytosol] + proton [cytosol]

606. beta-glucuronidase reaction product export Gemfibrozil M3 (Benzoic Acid Metabolite), periplasmatic
   Gemfibrozil M3 (Benzoic Acid Metabolite) [cytosol] -> Gemfibrozil M3 (Benzoic Acid Metabolite) [periplasm]

607. Gemfibrozil M3 (Benzoic Acid Metabolite) diffusion extracellular to periplasm
   Gemfibrozil M3 (Benzoic Acid Metabolite) [extracellular space] <-> Gemfibrozil M3 (Benzoic Acid Metabolite) [periplasm]

608. M2 Glucuronide diffusion extracellular to periplasm
   M2 Glucuronide [extracellular space] <-> M2 Glucuronide [periplasm]

609. Glucuronate transport in via proton symport M2 Glucuronide, periplasmatic
   M2 Glucuronide [periplasm] + proton [periplasm] -> M2 Glucuronide [cytosol] + proton [cytosol]

610. beta-glucuronidase reaction product export Gemfibrozil M2 (Benzyl Alcohol Metabolite), periplasmatic
   Gemfibrozil M2 (Benzyl Alcohol Metabolite) [cytosol] -> Gemfibrozil M2 (Benzyl Alcohol Metabolite) [periplasm]

611. Gemfibrozil M2 (Benzyl Alcohol Metabolite) diffusion extracellular to periplasm
   Gemfibrozil M2 (Benzyl Alcohol Metabolite) [extracellular space] <-> Gemfibrozil M2 (Benzyl Alcohol Metabolite) [periplasm]

612. M1 Glucuronide diffusion extracellular to periplasm
   M1 Glucuronide [extracellular space] <-> M1 Glucuronide [periplasm]

613. Glucuronate transport in via proton symport M1 Glucuronide, periplasmatic
   M1 Glucuronide [periplasm] + proton [periplasm] -> M1 Glucuronide [cytosol] + proton [cytosol]

614. beta-glucuronidase reaction product export Gemfibrozil M1 (4-Ring Hydroxylated Metabolite), periplasmatic
   Gemfibrozil M1 (4-Ring Hydroxylated Metabolite) [cytosol] -> Gemfibrozil M1 (4-Ring Hydroxylated Metabolite) [periplasm]

615. Gemfibrozil M1 (4-Ring Hydroxylated Metabolite) diffusion extracellular to periplasm
   Gemfibrozil M1 (4-Ring Hydroxylated Metabolite) [extracellular space] <-> Gemfibrozil M1 (4-Ring Hydroxylated Metabolite) [periplasm]

616. beta-glucuronidase reaction product export Gemfibrozil, periplasmatic
   Gemfibrozil [cytosol] -> Gemfibrozil [periplasm]

617. Gemfibrozil diffusion extracellular to periplasm
   Gemfibrozil [extracellular space] <-> Gemfibrozil [periplasm]

618. Guanosine diffusion extracellular to periplasm
   Guanosine [extracellular space] <-> Guanosine [periplasm]

619. Guanosine Transport in via Proton Symport Reversible, periplasmatic
   Guanosine [periplasm] + proton [periplasm] <-> Guanosine [cytosol] + proton [cytosol]

620. glucuronide-thiomethyl-acetaminophen conjugate diffusion extracellular to periplasm
   glucuronide-thiomethyl-acetaminophen conjugate [extracellular space] <-> glucuronide-thiomethyl-acetaminophen conjugate [periplasm]

621. Glucuronate transport in via proton symport glucuronide-thiomethyl-acetaminophen conjugate, periplasmatic
   glucuronide-thiomethyl-acetaminophen conjugate [periplasm] + proton [periplasm] -> glucuronide-thiomethyl-acetaminophen conjugate [cytosol] + proton [cytosol]

622. Water diffusion extracellular to periplasm
   Water [extracellular space] <-> Water [periplasm]

623. H2O Transport via Diffusion, periplasmatic
   Water [periplasm] <-> Water [cytosol]

624. hydrogen transport, periplasmatic
   Hydrogen [cytosol] <-> Hydrogen [periplasm]

625. Hydrogen diffusion extracellular to periplasm
   Hydrogen [extracellular space] <-> Hydrogen [periplasm]

626. Hexadecanoate (n-C16:0) diffusion extracellular to periplasm
   Hexadecanoate (n-C16:0) [extracellular space] <-> Hexadecanoate (n-C16:0) [periplasm]

627. Hexadecanoate transport via proton symport, periplasmatic
   proton [periplasm] + Hexadecanoate (n-C16:0) [periplasm] -> proton [cytosol] + Hexadecanoate (n-C16:0) [cytosol]

628. hexanesulfonate diffusion extracellular to periplasm
   hexanesulfonate [extracellular space] <-> hexanesulfonate [periplasm]

629. hexanesulfonate transport via ABC system, periplasmatic
   ATP [cytosol] + Water [cytosol] + hexanesulfonate [periplasm] -> ADP [cytosol] + proton [cytosol] + hexanesulfonate [cytosol] + hydrogenphosphate [cytosol]

630. Mercury (Hg+2) ABC transporter, periplasmatic
   ATP [cytosol] + Water [cytosol] + Hg2+ [cytosol] -> ADP [cytosol] + proton [cytosol] + Hg2+ [periplasm] + hydrogenphosphate [cytosol]

631. Hg2+ diffusion extracellular to periplasm
   Hg2+ [extracellular space] <-> Hg2+ [periplasm]

632. L-histidine diffusion extracellular to periplasm
   L-histidine [extracellular space] <-> L-histidine [periplasm]

633. Transport of L-Histidine by Y+ Transporter, periplasmatic
   L-histidine [cytosol] <-> L-histidine [periplasm]

634. L-histidine transport via ABC system, periplasmatic, EC 3.6.3.21
   ATP [cytosol] + Water [cytosol] + L-histidine [periplasm] -> ADP [cytosol] + proton [cytosol] + L-histidine [cytosol] + hydrogenphosphate [cytosol]

635. L histidine transport in via proton symport, periplasmatic
   proton [periplasm] + L-histidine [periplasm] -> proton [cytosol] + L-histidine [cytosol]

636. Hesperetin 3,7-Diglucuronide diffusion extracellular to periplasm
   Hesperetin 3,7-Diglucuronide [extracellular space] <-> Hesperetin 3,7-Diglucuronide [periplasm]

637. Glucuronate transport in via proton symport Hesperetin 3 7-Diglucuronide, periplasmatic
   proton [periplasm] + Hesperetin 3,7-Diglucuronide [periplasm] -> proton [cytosol] + Hesperetin 3,7-Diglucuronide [cytosol]

638. Hesperetin 3-O-Glucuronide 7-Sulfate diffusion extracellular to periplasm
   Hesperetin 3-O-Glucuronide 7-Sulfate [extracellular space] <-> Hesperetin 3-O-Glucuronide 7-Sulfate [periplasm]

639. Glucuronate transport in via proton symport Hesperetin 3-O-Glucuronide 7-Sulfate, periplasmatic
   proton [periplasm] + Hesperetin 3-O-Glucuronide 7-Sulfate [periplasm] -> proton [cytosol] + Hesperetin 3-O-Glucuronide 7-Sulfate [cytosol]

640. Hesperetin 3-O-Glucuronide (Aglycone Of Hesperidin) diffusion extracellular to periplasm
   Hesperetin 3-O-Glucuronide (Aglycone Of Hesperidin) [extracellular space] <-> Hesperetin 3-O-Glucuronide (Aglycone Of Hesperidin) [periplasm]

641. Glucuronate transport in via proton symport Hesperetin 3-O-Glucuronide (Aglycone Of Hesperidin), periplasmatic
   proton [periplasm] + Hesperetin 3-O-Glucuronide (Aglycone Of Hesperidin) [periplasm] -> proton [cytosol] + Hesperetin 3-O-Glucuronide (Aglycone Of Hesperidin) [cytosol]

642. beta-glucuronidase reaction product export Hesperetin 3-O-Glucuronide (Aglycone Of Hesperidin), periplasmatic
   Hesperetin 3-O-Glucuronide (Aglycone Of Hesperidin) [cytosol] -> Hesperetin 3-O-Glucuronide (Aglycone Of Hesperidin) [periplasm]

643. beta-glucuronidase reaction product export Hesperetin 3-O-Sulfate, periplasmatic
   Hesperetin 3-O-Sulfate [cytosol] -> Hesperetin 3-O-Sulfate [periplasm]

644. Hesperetin 3-O-Sulfate diffusion extracellular to periplasm
   Hesperetin 3-O-Sulfate [extracellular space] <-> Hesperetin 3-O-Sulfate [periplasm]

645. Hesperetin 7-O-Glucuronide 3-Sulfate diffusion extracellular to periplasm
   Hesperetin 7-O-Glucuronide 3-Sulfate [extracellular space] <-> Hesperetin 7-O-Glucuronide 3-Sulfate [periplasm]

646. Glucuronate transport in via proton symport Hesperetin 7-O-Glucuronide 3-Sulfate, periplasmatic
   proton [periplasm] + Hesperetin 7-O-Glucuronide 3-Sulfate [periplasm] -> proton [cytosol] + Hesperetin 7-O-Glucuronide 3-Sulfate [cytosol]

647. Hesperetin 7-O-Glucuronide (Aglycone Of Hesperidin) diffusion extracellular to periplasm
   Hesperetin 7-O-Glucuronide (Aglycone Of Hesperidin) [extracellular space] <-> Hesperetin 7-O-Glucuronide (Aglycone Of Hesperidin) [periplasm]

648. Glucuronate transport in via proton symport Hesperetin 7-O-Glucuronide (Aglycone Of Hesperidin), periplasmatic
   proton [periplasm] + Hesperetin 7-O-Glucuronide (Aglycone Of Hesperidin) [periplasm] -> proton [cytosol] + Hesperetin 7-O-Glucuronide (Aglycone Of Hesperidin) [cytosol]

649. beta-glucuronidase reaction product export Hesperetin 7-O-Glucuronide (Aglycone Of Hesperidin), periplasmatic
   Hesperetin 7-O-Glucuronide (Aglycone Of Hesperidin) [cytosol] -> Hesperetin 7-O-Glucuronide (Aglycone Of Hesperidin) [periplasm]

650. beta-glucuronidase reaction product export Hesperetin 7-O-Sulfate, periplasmatic
   Hesperetin 7-O-Sulfate [cytosol] -> Hesperetin 7-O-Sulfate [periplasm]

651. Hesperetin 7-O-Sulfate diffusion extracellular to periplasm
   Hesperetin 7-O-Sulfate [extracellular space] <-> Hesperetin 7-O-Sulfate [periplasm]

652. beta-glucuronidase reaction product export Hesperetin, periplasmatic
   Hesperetin [cytosol] -> Hesperetin [periplasm]

653. Hesperetin diffusion extracellular to periplasm
   Hesperetin [extracellular space] <-> Hesperetin [periplasm]

654. Hypoxanthine diffusion extracellular to periplasm
   Hypoxanthine [extracellular space] <-> Hypoxanthine [periplasm]

655. Hypoxanthine transport irreversible, periplasmatic
   Hypoxanthine [periplasm] -> Hypoxanthine [cytosol]

656. proton diffusion extracellular to periplasm
   proton [extracellular space] <-> proton [periplasm]

657. ibuprofen acyl glucuronide diffusion extracellular to periplasm
   ibuprofen acyl glucuronide [extracellular space] <-> ibuprofen acyl glucuronide [periplasm]

658. Glucuronate transport in via proton symport ibuprofen acyl glucuronide, periplasmatic
   proton [periplasm] + ibuprofen acyl glucuronide [periplasm] -> proton [cytosol] + ibuprofen acyl glucuronide [cytosol]

659. beta-glucuronidase reaction product export ibuprofen-S, periplasmatic
   ibuprofen-S [cytosol] -> ibuprofen-S [periplasm]

660. ibuprofen-S diffusion extracellular to periplasm
   ibuprofen-S [extracellular space] <-> ibuprofen-S [periplasm]

661. L-Idonate diffusion extracellular to periplasm
   L-Idonate [extracellular space] <-> L-Idonate [periplasm]

662. L-idonate transport via proton symport, reversible, periplasmatic, EC 3.6.3
   proton [periplasm] + L-Idonate [periplasm] <-> proton [cytosol] + L-Idonate [cytosol]

663. L-isoleucine diffusion extracellular to periplasm
   L-isoleucine [extracellular space] <-> L-isoleucine [periplasm]

664. L-isoleucine transport via ABC system, periplasmatic
   ATP [cytosol] + Water [cytosol] + L-isoleucine [periplasm] -> ADP [cytosol] + proton [cytosol] + L-isoleucine [cytosol] + hydrogenphosphate [cytosol]

665. L-isoleucine reversible transport via proton symport, periplasmatic
   proton [periplasm] + L-isoleucine [periplasm] <-> proton [cytosol] + L-isoleucine [cytosol]

666. Indomethacin Glucuronide diffusion extracellular to periplasm
   Indomethacin Glucuronide [extracellular space] <-> Indomethacin Glucuronide [periplasm]

667. Glucuronate transport in via proton symport Indomethacin Glucuronide, periplasmatic
   proton [periplasm] + Indomethacin Glucuronide [periplasm] -> proton [cytosol] + Indomethacin Glucuronide [cytosol]

668. beta-glucuronidase reaction product export Indomethacin, periplasmatic
   Indomethacin [cytosol] -> Indomethacin [periplasm]

669. Indomethacin diffusion extracellular to periplasm
   Indomethacin [extracellular space] <-> Indomethacin [periplasm]

670. indole-3-acetate diffusion extracellular to periplasm
   indole-3-acetate [extracellular space] <-> indole-3-acetate [periplasm]

671. Indole-3-acetate transport in via proton symport reversible, periplasmatic
   proton [periplasm] + indole-3-acetate [periplasm] <-> proton [cytosol] + indole-3-acetate [cytosol]

672. Indole diffusion extracellular to periplasm
   Indole [extracellular space] <-> Indole [periplasm]

673. Indole transport via proton symport, reversible, periplasmatic
   proton [periplasm] + Indole [periplasm] <-> proton [cytosol] + Indole [cytosol]

674. Inosine diffusion extracellular to periplasm
   Inosine [extracellular space] <-> Inosine [periplasm]

675. Inosine Transport in via Proton Symport, Reversible, periplasmatic
   proton [periplasm] + Inosine [periplasm] <-> proton [cytosol] + Inosine [cytosol]

676. Indanyl Glucuronide M1 diffusion extracellular to periplasm
   Indanyl Glucuronide M1 [extracellular space] <-> Indanyl Glucuronide M1 [periplasm]

677. Glucuronate transport in via proton symport Indanyl Glucuronide M1, periplasmatic
   proton [periplasm] + Indanyl Glucuronide M1 [periplasm] -> proton [cytosol] + Indanyl Glucuronide M1 [cytosol]

678. beta-glucuronidase reaction product export Indinavir, periplasmatic
   Indinavir [cytosol] -> Indinavir [periplasm]

679. Indinavir diffusion extracellular to periplasm
   Indinavir [extracellular space] <-> Indinavir [periplasm]

680. Isethionic acid diffusion extracellular to periplasm
   Isethionic acid [extracellular space] <-> Isethionic acid [periplasm]

681. isethionate transport via ABC system, periplasmatic
   ATP [cytosol] + Water [cytosol] + Isethionic acid [periplasm] -> ADP [cytosol] + proton [cytosol] + Isethionic acid [cytosol] + hydrogenphosphate [cytosol]

682. Isoniazid diffusion extracellular to periplasm
   Isoniazid [extracellular space] <-> Isoniazid [periplasm]

683. Isoniazid permease, periplasmatic
   Isoniazid [periplasm] <-> Isoniazid [cytosol]

684. Isosorbide 5-Mononitrate 2-Beta-D-Glucuronide diffusion extracellular to periplasm
   Isosorbide 5-Mononitrate 2-Beta-D-Glucuronide [extracellular space] <-> Isosorbide 5-Mononitrate 2-Beta-D-Glucuronide [periplasm]

685. Glucuronate transport in via proton symport Isosorbide 5-Mononitrate 2-Beta-D-Glucuronide, periplasmatic
   proton [periplasm] + Isosorbide 5-Mononitrate 2-Beta-D-Glucuronide [periplasm] -> proton [cytosol] + Isosorbide 5-Mononitrate 2-Beta-D-Glucuronide [cytosol]

686. beta-glucuronidase reaction product export Isosorbide 5-Mononitrate, periplasmatic
   Isosorbide 5-Mononitrate [cytosol] -> Isosorbide 5-Mononitrate [periplasm]

687. Isosorbide 5-Mononitrate  diffusion extracellular to periplasm
   Isosorbide 5-Mononitrate [extracellular space] <-> Isosorbide 5-Mononitrate [periplasm]

688. Ketoprofen Glucuronide diffusion extracellular to periplasm
   Ketoprofen Glucuronide [extracellular space] <-> Ketoprofen Glucuronide [periplasm]

689. Glucuronate transport in via proton symport Ketoprofen Glucuronide, periplasmatic
   proton [periplasm] + Ketoprofen Glucuronide [periplasm] -> proton [cytosol] + Ketoprofen Glucuronide [cytosol]

690. beta-glucuronidase reaction product export Ketoprofen (2-(3-Benzoylphenyl)Propionic Acid), periplasmatic
   Ketoprofen (2-(3-Benzoylphenyl)Propionic Acid) [cytosol] -> Ketoprofen (2-(3-Benzoylphenyl)Propionic Acid) [periplasm]

691. Ketoprofen (2-(3-Benzoylphenyl)Propionic Acid) diffusion extracellular to periplasm
   Ketoprofen (2-(3-Benzoylphenyl)Propionic Acid) [extracellular space] <-> Ketoprofen (2-(3-Benzoylphenyl)Propionic Acid) [periplasm]

692. potassium diffusion extracellular to periplasm
   potassium [extracellular space] <-> potassium [periplasm]

693. potassium transport via uniport reversible (facilitated diffusion), periplasmatic
   potassium [periplasm] <-> potassium [cytosol]

694. potassium proton antiporter irreversible, periplasmatic
   proton [periplasm] + potassium [cytosol] -> proton [cytosol] + potassium [periplasm]

695. Lactulose diffusion extracellular to periplasm
   Lactulose [extracellular space] <-> Lactulose [periplasm]

696. Lactulose transport via proton symport, periplasmatic
   proton [periplasm] + Lactulose [periplasm] <-> proton [cytosol] + Lactulose [cytosol]

697. D-lactate diffusion extracellular to periplasm
   D-lactate [extracellular space] <-> D-lactate [periplasm]

698. D-Lactate Transport via Proton Symport, periplasmatic
   proton [periplasm] + D-lactate [periplasm] <-> proton [cytosol] + D-lactate [cytosol]

699. L-lactate diffusion extracellular to periplasm
   L-lactate [extracellular space] <-> L-lactate [periplasm]

700. L-Lactate Reversible Transport via Proton Symport, periplasmatic
   proton [periplasm] + L-lactate [periplasm] <-> proton [cytosol] + L-lactate [cytosol]

701. Lactose diffusion extracellular to periplasm
   Lactose [extracellular space] <-> Lactose [periplasm]

702. lactose transport via ABC system (import), periplasmatic
   ATP [cytosol] + Water [cytosol] + Lactose [periplasm] -> ADP [cytosol] + proton [cytosol] + Lactose [cytosol] + hydrogenphosphate [cytosol]

703. Lactose transport via proton symport, periplasmatic
   proton [periplasm] + Lactose [periplasm] <-> proton [cytosol] + Lactose [cytosol]

704. L-cysteate(1-) diffusion extracellular to periplasm
   L-cysteate(1-) [extracellular space] <-> L-cysteate(1-) [periplasm]

705. L-cysteate transport via ABC system, periplasmatic
   L-cysteate(1-) [periplasm] + ATP [cytosol] + Water [cytosol] -> L-cysteate(1-) [cytosol] + ADP [cytosol] + proton [cytosol] + hydrogenphosphate [cytosol]

706. L-leucine diffusion extracellular to periplasm
   L-leucine [extracellular space] <-> L-leucine [periplasm]

707. L-leucine transport via ABC system, periplasmatic
   ATP [cytosol] + Water [cytosol] + L-leucine [periplasm] -> ADP [cytosol] + proton [cytosol] + L-leucine [cytosol] + hydrogenphosphate [cytosol]

708. L-leucine reversible transport via proton symport, periplasmatic
   proton [periplasm] + L-leucine [periplasm] <-> proton [cytosol] + L-leucine [cytosol]

709. beta-glucuronidase reaction product export Losartan-E3174/ losartan-M6, periplasmatic
   Losartan-E3174/ losartan-M6 [cytosol] -> Losartan-E3174/ losartan-M6 [periplasm]

710. Losartan-E3174/ losartan-M6 diffusion extracellular to periplasm
   Losartan-E3174/ losartan-M6 [extracellular space] <-> Losartan-E3174/ losartan-M6 [periplasm]

711. Losartan-N1-glucuronide diffusion extracellular to periplasm
   Losartan-N1-glucuronide [extracellular space] <-> Losartan-N1-glucuronide [periplasm]

712. Glucuronate transport in via proton symport Losartan-N1-glucuronide, periplasmatic
   proton [periplasm] + Losartan-N1-glucuronide [periplasm] -> proton [cytosol] + Losartan-N1-glucuronide [cytosol]

713. Losartan-M4 (glucuronide derivative) diffusion extracellular to periplasm
   Losartan-M4 (glucuronide derivative) [extracellular space] <-> Losartan-M4 (glucuronide derivative) [periplasm]

714. Glucuronate transport in via proton symport Losartan-M4 (glucuronide derivative), periplasmatic
   proton [periplasm] + Losartan-M4 (glucuronide derivative) [periplasm] -> proton [cytosol] + Losartan-M4 (glucuronide derivative) [cytosol]

715. Losartan-N2-glucuronide / Losartan-M7 diffusion extracellular to periplasm
   Losartan-N2-glucuronide / Losartan-M7 [extracellular space] <-> Losartan-N2-glucuronide / Losartan-M7 [periplasm]

716. Glucuronate transport in via proton symport Losartan-N2-glucuronide / Losartan-M7, periplasmatic
   proton [periplasm] + Losartan-N2-glucuronide / Losartan-M7 [periplasm] -> proton [cytosol] + Losartan-N2-glucuronide / Losartan-M7 [cytosol]

717. beta-glucuronidase reaction product export Losartan, periplasmatic
   Losartan [cytosol] -> Losartan [periplasm]

718. Losartan diffusion extracellular to periplasm
   Losartan [extracellular space] <-> Losartan [periplasm]

719. Glycodeoxycholic Acid diffusion extracellular to periplasm
   Glycodeoxycholic Acid [extracellular space] <-> Glycodeoxycholic Acid [periplasm]

720. Maltohexaose diffusion extracellular to periplasm
   Maltohexaose [extracellular space] <-> Maltohexaose [periplasm]

721. maltohexaose transport via ABC system, periplasmatic
   ATP [cytosol] + Water [cytosol] + Maltohexaose [periplasm] -> ADP [cytosol] + proton [cytosol] + Maltohexaose [cytosol] + hydrogenphosphate [cytosol]

722. maltotriose diffusion extracellular to periplasm
   maltotriose [extracellular space] <-> maltotriose [periplasm]

723. Maltotriose transport via ABC system, periplasmatic, EC 3.6.3
   ATP [cytosol] + Water [cytosol] + maltotriose [periplasm] -> ADP [cytosol] + proton [cytosol] + maltotriose [cytosol] + hydrogenphosphate [cytosol]

724. Maltose diffusion extracellular to periplasm
   Maltose [extracellular space] <-> Maltose [periplasm]

725. maltose transport via ABC system, periplasmatic, EC 3.6.3.19
   ATP [cytosol] + Water [cytosol] + Maltose [periplasm] -> ADP [cytosol] + proton [cytosol] + Maltose [cytosol] + hydrogenphosphate [cytosol]

726. maltose transport via PEP:Pyr PTS, periplasmatic
   Maltose [periplasm] + Phosphoenolpyruvate [cytosol] -> Maltose 6-phosphate [cytosol] + Pyruvate [cytosol]

727. (S)-malate(2-) diffusion extracellular to periplasm
   L-malate [extracellular space] <-> L-malate [periplasm]

728. Malate transport via proton symport (2 H), periplasmatic
   2 proton [periplasm] + L-malate [periplasm] -> 2 proton [cytosol] + L-malate [cytosol]

729. L-malate reversible transport via proton symport, periplasmatic
   proton [periplasm] + L-malate [periplasm] <-> proton [cytosol] + L-malate [cytosol]

730. D-Mannose 6-phosphate diffusion extracellular to periplasm
   D-Mannose 6-phosphate [extracellular space] <-> D-Mannose 6-phosphate [periplasm]

731. Mannose-6-phosphate transport via phosphate antiport, periplasmatic
   D-Mannose 6-phosphate [periplasm] + 2 hydrogenphosphate [cytosol] -> D-Mannose 6-phosphate [cytosol] + 2 hydrogenphosphate [periplasm]

732. mannotriose (beta-1,4) diffusion extracellular to periplasm
   mannotriose (beta-1,4) [extracellular space] <-> mannotriose (beta-1,4) [periplasm]

733. mannotriose transport via ABC transporter, periplasmatic
   ATP [cytosol] + Water [cytosol] + mannotriose (beta-1,4) [periplasm] -> ADP [cytosol] + proton [cytosol] + mannotriose (beta-1,4) [cytosol] + hydrogenphosphate [cytosol]

734. D-Mannose diffusion extracellular to periplasm
   D-Mannose [extracellular space] <-> D-Mannose [periplasm]

735. mannose transport via ABC transporter, periplasmatic
   ATP [cytosol] + Water [cytosol] + D-Mannose [periplasm] -> ADP [cytosol] + proton [cytosol] + D-Mannose [cytosol] + hydrogenphosphate [cytosol]

736. D-mannose transport via PEP:Pyr PTS, periplasmatic
   D-Mannose [periplasm] + Phosphoenolpyruvate [cytosol] -> D-Mannose 6-phosphate [cytosol] + Pyruvate [cytosol]

737. Midazolam-Glucuronide diffusion extracellular to periplasm
   Midazolam-Glucuronide [extracellular space] <-> Midazolam-Glucuronide [periplasm]

738. Glucuronate transport in via proton symport Midazolam-glucuronide, periplasmatic
   proton [periplasm] + Midazolam-Glucuronide [periplasm] -> proton [cytosol] + Midazolam-Glucuronide [cytosol]

739. Midazolam Glucuronide diffusion extracellular to periplasm
   Midazolam Glucuronide [extracellular space] <-> Midazolam Glucuronide [periplasm]

740. Glucuronate transport in via proton symport Midazolam Glucuronide, periplasmatic
   proton [periplasm] + Midazolam Glucuronide [periplasm] -> proton [cytosol] + Midazolam Glucuronide [cytosol]

741. beta-glucuronidase reaction product export Midazolam, periplasmatic
   Midazolam [cytosol] -> Midazolam [periplasm]

742. Midazolam diffusion extracellular to periplasm
   Midazolam [extracellular space] <-> Midazolam [periplasm]

743. Melibiose diffusion extracellular to periplasm
   Melibiose [extracellular space] <-> Melibiose [periplasm]

744. Melibiose transport in via symport, reversible, periplasmatic
   proton [periplasm] + Melibiose [periplasm] <-> proton [cytosol] + Melibiose [cytosol]

745. methanol diffusion extracellular to periplasm
   methanol [extracellular space] <-> methanol [periplasm]

746. Methanol Diffusion, periplasmatic
   methanol [periplasm] <-> methanol [cytosol]

747. L-methionyl-L-alanine diffusion extracellular to periplasm
   L-methionyl-L-alanine [extracellular space] <-> L-methionyl-L-alanine [periplasm]

748. L-methionyl-L-alanine transport via ABC system, periplasmatic
   ATP [cytosol] + Water [cytosol] + L-methionyl-L-alanine [periplasm] -> ADP [cytosol] + proton [cytosol] + L-methionyl-L-alanine [cytosol] + hydrogenphosphate [cytosol]

749. L-methionine-R-sulfoxide diffusion extracellular to periplasm
   L-methionine-R-sulfoxide [extracellular space] <-> L-methionine-R-sulfoxide [periplasm]

750. L-methionine R-oxide transport via ABC system, periplasmatic
   ATP [cytosol] + Water [cytosol] + L-methionine-R-sulfoxide [periplasm] -> ADP [cytosol] + proton [cytosol] + L-methionine-R-sulfoxide [cytosol] + hydrogenphosphate [cytosol]

751. L-Methionine Sulfoxide diffusion extracellular to periplasm
   L-Methionine Sulfoxide [extracellular space] <-> L-Methionine Sulfoxide [periplasm]

752. L-methionine S-oxide transport via ABC system, periplasmatic
   ATP [cytosol] + Water [cytosol] + L-Methionine Sulfoxide [periplasm] -> ADP [cytosol] + proton [cytosol] + L-Methionine Sulfoxide [cytosol] + hydrogenphosphate [cytosol]

753. D-Methionine diffusion extracellular to periplasm
   D-Methionine [extracellular space] <-> D-Methionine [periplasm]

754. D-methionine transport via ABC system, periplasmatic
   ATP [cytosol] + Water [cytosol] + D-Methionine [periplasm] -> ADP [cytosol] + proton [cytosol] + D-Methionine [cytosol] + hydrogenphosphate [cytosol]

755. L-methionine diffusion extracellular to periplasm
   L-methionine [extracellular space] <-> L-methionine [periplasm]

756. magnesium diffusion extracellular to periplasm
   magnesium [extracellular space] <-> magnesium [periplasm]

757. magnesium transport via ABC system, periplasmatic
   ATP [cytosol] + Water [cytosol] + magnesium [periplasm] -> ADP [cytosol] + proton [cytosol] + magnesium [cytosol] + hydrogenphosphate [cytosol]

758. magnesium transport in/out via permease (no H+), periplasmatic
   magnesium [cytosol] <-> magnesium [periplasm]

759. Misonidazole Glucuronide diffusion extracellular to periplasm
   Misonidazole Glucuronide [extracellular space] <-> Misonidazole Glucuronide [periplasm]

760. Glucuronate transport in via proton symport Misonidazole Glucuronide, periplasmatic
   proton [periplasm] + Misonidazole Glucuronide [periplasm] -> proton [cytosol] + Misonidazole Glucuronide [cytosol]

761. beta-glucuronidase reaction product export Misonidazole, periplasmatic
   Misonidazole [cytosol] -> Misonidazole [periplasm]

762. Misonidazole diffusion extracellular to periplasm
   Misonidazole [extracellular space] <-> Misonidazole [periplasm]

763. Menaquinone Secretion/ Uptake (Menaquinone 8), periplasmatic
   Menaquinone 8 [cytosol] <-> Menaquinone 8 [periplasm]

764. Menaquinone 8 diffusion extracellular to periplasm
   Menaquinone 8 [extracellular space] <-> Menaquinone 8 [periplasm]

765. Mn2+ diffusion extracellular to periplasm
   Mn2+ [extracellular space] <-> Mn2+ [periplasm]

766. manganese transport in via proton symport, periplasmatic
   proton [periplasm] + Mn2+ [periplasm] -> proton [cytosol] + Mn2+ [cytosol]

767. D-Mannitol diffusion extracellular to periplasm
   D-Mannitol [extracellular space] <-> D-Mannitol [periplasm]

768. mannitol transport via PEP:Pyr PTS, periplasmatic
   D-Mannitol [periplasm] + Phosphoenolpyruvate [cytosol] -> D-Mannitol 1-phosphate [cytosol] + Pyruvate [cytosol]

769. 3-(n-Morpholino)Propanesulfonic Acid diffusion extracellular to periplasm
   3-(n-Morpholino)Propanesulfonic Acid [extracellular space] <-> 3-(n-Morpholino)Propanesulfonic Acid [periplasm]

Subsystem: Transport, periplasmatic